Glycerophospholipid metabolism in Weissella confusa
Subsystem of Weissella_confusa_MAG_01_testmultiplegenomes (TheMEMOLab/SalmonMicrobialGenomeAtlas_SMGA), a genome-scale metabolic model of Weissella confusa. It holds 34 reactions and 12 genes.

1. 6-carboxyhexanoate-CoA ligase, EC 6.2.1.14
   ATP + CoA + Pimelate => AMP + Pimeloyl-CoA + Diphosphate  (cytosol)

2. diacylglycerol kinase (n-C18:0)
   1,2-Diacyl-sn-glycerol (dioctadecanoyl, n-C18:0) + ATP => ADP + H+ + 1,2-dioctadecanoyl-sn-glycerol 3-phosphate  (cytosol)

3. CDP-diacylglycerol synthetase (n-C18:0), EC 2.7.7.41
   CTP + H+ + 1,2-dioctadecanoyl-sn-glycerol 3-phosphate => CDP-1,2-dioctadecanoylglycerol + Diphosphate  (cytosol)
   Genes: Weissella_confusa_MAG_01__testmultiplegenomes.RAST.CDS.466

4. Phosphatidylglycerol synthase (n-C18:0), EC 2.7.8.5
   CDP-1,2-dioctadecanoylglycerol + Glycerol 3-phosphate => CMP + H+ + Phosphatidylglycerophosphate (dioctadecanoyl, n-C18:0)  (cytosol)

5. phosphatidylglycerol phosphate phosphatase (n-C18:0), EC 3.1.3.27
   H2O + Phosphatidylglycerophosphate (dioctadecanoyl, n-C18:0) => Phosphatidylglycerol (dioctadecanoyl, n-C18:0) + phosphate  (cytosol)

6. stearoyl-cardiolipin synthase
   2 Phosphatidylglycerol (dioctadecanoyl, n-C18:0) <=> cardiolipin (tetraoctadecanoyl, n-C18:0) + Glycerol  (cytosol)

7. Glycerol Kinase, EC 2.7.1.30
   ATP + Glycerol => ADP + Glycerol 3-phosphate + H+  (cytosol)
   Genes: Weissella_confusa_MAG_01__testmultiplegenomes.RAST.CDS.706 or Weissella_confusa_MAG_01__testmultiplegenomes.RAST.CDS.802

8. glycerol-3-phosphate acyltransferase (C12:0), EC 2.3.1.15
   Dodecanoyl-ACP (n-C12:0ACP) + Glycerol 3-phosphate => 1-acyl-sn-glycerol 3-phosphate(2-) + acyl carrier protein  (cytosol)
   Genes: Weissella_confusa_MAG_01__testmultiplegenomes.RAST.CDS.813 or Weissella_confusa_MAG_01__testmultiplegenomes.RAST.CDS.1258

9. hexadecanoyl-ACP[acyl-carrier-protein] transferase
   CoA + Palmitoyl-ACP (n-C16:0ACP) <=> acyl carrier protein + Palmitoyl-CoA (n-C16:0CoA)  (cytosol)
   Genes: Weissella_confusa_MAG_01__testmultiplegenomes.RAST.CDS.1256

10. stearyl-ACP[acyl-carrier-protein] transferase
   CoA + Octadecanoyl-ACP (n-C18:0ACP) <=> acyl carrier protein + Stearoyl-CoA (n-C18:0CoA)  (cytosol)
   Genes: Weissella_confusa_MAG_01__testmultiplegenomes.RAST.CDS.1256 or Weissella_confusa_MAG_01__testmultiplegenomes.RAST.CDS.718

11. tetradecanoyl-ACP[acyl-carrier-protein] transferase
   CoA + Myristoyl-ACP (n-C14:0ACP) <=> acyl carrier protein + Tetradecanoyl-CoA (n-C14:0CoA)  (cytosol)
   Genes: Weissella_confusa_MAG_01__testmultiplegenomes.RAST.CDS.1256

12. glycerol-3-phosphate acyltransferase (C14:1), EC 2.3.1.15
   Glycerol 3-phosphate + cis-tetradec-7-enoyl-[acyl-carrier protein] (n-C14:1) => 1-tetradec-7-enoyl-sn-glycerol 3-phosphate + acyl carrier protein  (cytosol)
   Genes: Weissella_confusa_MAG_01__testmultiplegenomes.RAST.CDS.813 or Weissella_confusa_MAG_01__testmultiplegenomes.RAST.CDS.1258

13. glycerol-3-phosphate acyltransferase (C16:0), EC 2.3.1.15
   Glycerol 3-phosphate + Palmitoyl-ACP (n-C16:0ACP) => 1-hexadecanoyl-sn-glycerol 3-phosphate + acyl carrier protein  (cytosol)
   Genes: Weissella_confusa_MAG_01__testmultiplegenomes.RAST.CDS.813 or Weissella_confusa_MAG_01__testmultiplegenomes.RAST.CDS.1258

14. Glycerol-3-Phosphate Dehydrogenase (NAD), EC 1.1.1.8, 1.1.1.94
   Glycerol 3-phosphate + NAD+ <=> Dihydroxyacetone phosphate + H+ + NADH  (cytosol)
   Genes: Weissella_confusa_MAG_01__testmultiplegenomes.RAST.CDS.642

15. glycerol-3-phosphate dehydrogenase (NADP), EC 1.1.1.94
   Glycerol 3-phosphate + NADP+ => Dihydroxyacetone phosphate + H+ + NADPH  (cytosol)
   Genes: Weissella_confusa_MAG_01__testmultiplegenomes.RAST.CDS.642

16. Phosphatidylserine syntase (n-C18:0), EC 2.7.8.8
   CDP-1,2-dioctadecanoylglycerol + L-serine => CMP + H+ + phosphatidylserine (dioctadecanoyl, n-C18:0)  (cytosol)

17. Phosphatidylserine decarboxylase (n-C18:0), EC 4.1.1.65
   H+ + phosphatidylserine (dioctadecanoyl, n-C18:0) => CO2 + phosphatidylethanolamine (dioctadecanoyl, n-C18:0)  (cytosol)

18. CDP-diacylglycerol synthetase (n-C12:0), EC 2.7.7.41
   CTP + H+ + 1,2-didodecanoyl-sn-glycerol 3-phosphate => CDP-1,2-didodecanoylglycerol + Diphosphate  (cytosol)
   Genes: Weissella_confusa_MAG_01__testmultiplegenomes.RAST.CDS.466

19. CDP-diacylglycerol synthetase (n-C14:0), EC 2.7.7.41
   CTP + H+ + 1,2-ditetradecanoyl-sn-glycerol 3-phosphate => CDP-1,2-ditetradecanoylglycerol + Diphosphate  (cytosol)
   Genes: Weissella_confusa_MAG_01__testmultiplegenomes.RAST.CDS.466

20. CDP-diacylglycerol synthetase (n-C14:1), EC 2.7.7.41
   CTP + H+ + 1,2-ditetradec-7-enoyl-sn-glycerol 3-phosphate => CDP-1,2-ditetradec-7-enoylglycerol + Diphosphate  (cytosol)
   Genes: Weissella_confusa_MAG_01__testmultiplegenomes.RAST.CDS.466

21. CDP-diacylglycerol synthetase (n-C16:0), EC 2.7.7.41
   CTP + H+ + 1,2-dihexadecanoyl-sn-glycerol 3-phosphate => CDP-1,2-dihexadecanoylglycerol + Diphosphate  (cytosol)
   Genes: Weissella_confusa_MAG_01__testmultiplegenomes.RAST.CDS.466

22. CDP-diacylglycerol synthetase (n-C16:1), EC 2.7.7.41
   CTP + H+ + 1,2-dihexadec-9-enoyl-sn-glycerol 3-phosphate => CDP-1,2-dihexadec-9-enoylglycerol + Diphosphate  (cytosol)
   Genes: Weissella_confusa_MAG_01__testmultiplegenomes.RAST.CDS.466

23. CDP-diacylglycerol synthetase (n-C18:1), EC 2.7.7.41
   CTP + H+ + 1,2-dioctadec-11-enoyl-sn-glycerol 3-phosphate => CDP-1,2-dioctadec-11-enoylglycerol + Diphosphate  (cytosol)
   Genes: Weissella_confusa_MAG_01__testmultiplegenomes.RAST.CDS.466

24. anteisopentadecanoyl-phosphatidate cytidylyltransferase
   CTP + H+ + 1,2-dianteisopentadecanoyl-sn-glycerol 3-phosphate (12-methyl-tetradecanoyl, anteiso-C15) => CDP-1,2-dianteisopentadecanoylglycerol (12-methyl-tetradecanoyl, anteiso-C15) + Diphosphate  (cytosol)
   Genes: Weissella_confusa_MAG_01__testmultiplegenomes.RAST.CDS.466

25. anteisoheptadecanoyl-phosphatidate cytidylyltransferase
   CTP + H+ + 1,2-dianteisoheptadecanoyl-sn-glycerol 3-phosphate (14-methyl-hexadecanoyl, anteiso-C17) => CDP-1,2-dianteisoheptadecanoylglycerol (14-methyl-hexadecanoyl, anteiso-C17) + Diphosphate  (cytosol)
   Genes: Weissella_confusa_MAG_01__testmultiplegenomes.RAST.CDS.466

26. isotetradecanoyl-phosphatidate cytidylyltransferase
   CTP + H+ + 1,2-diisotetradecanoyl-sn-glycerol 3-phosphate (12-methyl-tridecanoyl, iso-C14) => CDP-1,2-diisotetradecanoylglycerol (12-methyl-tridecanoyl, iso-C14) + Diphosphate  (cytosol)
   Genes: Weissella_confusa_MAG_01__testmultiplegenomes.RAST.CDS.466

27. isopentadecanoyl-phosphatidate cytidylyltransferase
   CTP + H+ + 1,2-diisopentadecanoyl-sn-glycerol 3-phosphate (13-methyl-tetradecanoyl, iso-C15) => CDP-1,2-diisopentadecanoylglycerol (13-methyl-tetradecanoyl, iso-C15) + Diphosphate  (cytosol)
   Genes: Weissella_confusa_MAG_01__testmultiplegenomes.RAST.CDS.466

28. isohexadecanoyl-phosphatidate cytidylyltransferase
   CTP + H+ + 1,2-diisohexadecanoyl-sn-glycerol 3-phosphate (14-methyl-pentadecanoyl, iso-C16) => CDP-1,2-diisohexadecanoylglycerol (14-methyl-pentadecanoyl, iso-C16) + Diphosphate  (cytosol)
   Genes: Weissella_confusa_MAG_01__testmultiplegenomes.RAST.CDS.466

29. isoheptadecanoyl-phosphatidate cytidylyltransferase
   CTP + H+ + 1,2-diisoheptadecanoyl-sn-glycerol 3-phosphate (15-methyl-hexadecanoyl, iso-C17) => CDP-1,2-diisoheptadecanoylglycerol (15-methyl-hexadecanoyl, iso-C17) + Diphosphate  (cytosol)
   Genes: Weissella_confusa_MAG_01__testmultiplegenomes.RAST.CDS.466

30. Glycerophosphodiester Phosphodiesterase (Glycerophosphocholine), EC 3.1.4.2, 3.1.4.46
   sn-Glycero-3-phosphocholine + H2O => Choline + Glycerol 3-phosphate + H+  (cytosol)
   Genes: Weissella_confusa_MAG_01__testmultiplegenomes.RAST.CDS.596

31. Glycerophosphodiester phosphodiesterase (Glycerophosphoethanolamine), EC 3.1.4.2, 3.1.4.46
   sn-Glycero-3-phosphoethanolamine + H2O => Ethanolamine + Glycerol 3-phosphate + H+  (cytosol)
   Genes: Weissella_confusa_MAG_01__testmultiplegenomes.RAST.CDS.596

32. Glycerophosphodiester phosphodiesterase (Glycerophosphoserine), EC 3.1.4.46
   Glycerophosphoserine + H2O => Glycerol 3-phosphate + H+ + L-serine  (cytosol)
   Genes: Weissella_confusa_MAG_01__testmultiplegenomes.RAST.CDS.596

33. Glycerophosphodiester phosphodiesterase (Glycerophosphoglycerol), EC 3.1.4.46
   Glycerophosphoglycerol + H2O => Glycerol 3-phosphate + Glycerol + H+  (cytosol)
   Genes: Weissella_confusa_MAG_01__testmultiplegenomes.RAST.CDS.596

34. Malonyl-ACP synthase
   Acetoacetyl-ACP + CO2 + CoA => Acetyl-CoA + H+ + Malonyl-[acyl-carrier protein]  (cytosol)
   Genes: Weissella_confusa_MAG_01__testmultiplegenomes.RAST.CDS.303 or Weissella_confusa_MAG_01__testmultiplegenomes.RAST.CDS.1259 or Weissella_confusa_MAG_01__testmultiplegenomes.RAST.CDS.143